Reactions with no subsystem in Anaerotruncus sp. G3(2012) (part 9 of 12)
Subsystem of communityA_1235835_3_modelXA_1156417_3_model (LuisSoares/MMinte), a genome-scale metabolic model of Anaerotruncus sp. G3(2012). It holds 1924 reactions and 1400 genes.

- H2O + O2 + XAN -> H2O2 + Urate in the cytosol_0. Xanthine oxygen oxidoreductase, encoded by RefSeq_._1156417_._3_._AZTB01000023_._CDS_._20311_._22449_._rev.
- Phosphate + Urate 3 ribonucleoside <-> Urate + Ribose 1 phosphate in the cytosol_0. urate 3 ribonucleoside phosphate D ribosyltransferase, encoded by fig|1156417.3.peg.22.
- Phosphate + N Ribosylnicotinamide <-> H + Nicotinamide + Ribose 1 phosphate in the cytosol_0. N Ribosylnicotinamide orthophosphate ribosyltransferase, encoded by ((fig|1156417.3.peg.24) or (fig|1156417.3.peg.23) or RefSeq.1156417.3.AZTB01000001.CDS.19547.20365.rev or RefSeq.1156417.3.AZTB01000001.CDS.18695.19525.rev) or ((fig|1156417.3.peg.24) or (fig|1156417.3.peg.23)).
- NAD + Diphthamide <-> H + Nicotinamide + EF 2 N ADP D ribosyldiphthamide in the cytosol_0. NAD peptide diphthamide N ADP D ribosyltransferase, encoded by RefSeq_._1156417_._3_._AZTB01000001_._CDS_._17382_._18695_._rev.
- Phosphate + Cytidine <-> Cytosine + Ribose 1 phosphate in the cytosol_0. Cytidine orthophosphate alpha D ribosyltransferase, encoded by fig|1156417.3.peg.22.
- Ribose 1 phosphate <-> ribose 5 phosphate in the cytosol_0. D Ribose 1 5 phosphomutase, encoded by (RefSeq.1156417.3.AZTB01000001.CDS.20377.21549.rev or (fig|1156417.3.peg.25)) or ((fig|1156417.3.peg.1988) or RefSeq.1156417.3.AZTB01000060.CDS.10960.11607.rev) or (RefSeq.1156417.3.AZTB01000002.CDS.23237.24490.fwd or (fig|1156417.3.peg.1574) or RefSeq.1156417.3.AZTB01000038.CDS.17409.18677.fwd).
- ATP + ribose 5 phosphate <-> AMP + H + PRPP in the cytosol_0. ATP D ribose 5 phosphate diphosphotransferase, encoded by RefSeq.1156417.3.AZTB01000019.CDS.35788.36735.rev or (fig|1156417.3.peg.1039).
- PRPP + 5 FU <-> PPi + 5 Fluorouridine monophosphate in the cytosol_0. 5 fluorouridine monophosphate diphosphate phospho alpha D ribosyl transferase, encoded by RefSeq.1156417.3.AZTB01000043.CDS.5815.7203.fwd or (fig|1156417.3.peg.1670).
- H2O + NAD + IMP <-> NADH + H + XMP in the cytosol_0. IMP NAD oxidoreductase, encoded by fig|1156417.3.peg.362.
- Phosphate + Deoxyinosine <-> HYXN + deoxyribose 1 phosphate in the cytosol_0. Deoxyinosine orthophosphate ribosyltransferase, encoded by (fig|1156417.3.peg.24) or (fig|1156417.3.peg.23) or RefSeq.1156417.3.AZTB01000001.CDS.19547.20365.rev or RefSeq.1156417.3.AZTB01000001.CDS.18695.19525.rev.
- H2O + O2 + HYXN -> H2O2 + XAN in the cytosol_0. Hypoxanthine oxygen oxidoreductase, encoded by RefSeq_._1156417_._3_._AZTB01000023_._CDS_._20311_._22449_._rev.
- H2O + 2 Deoxyribonucleoside triphosphate + trdox <-> Ribonucleoside triphosphate + trdrd in the cytosol_0. 2 Deoxyribonucleoside triphosphate oxydized thioredoxin 2 oxidoreductase, encoded by RefSeq_._1156417_._3_._AZTB01000023_._CDS_._20311_._22449_._rev.
- GTP + trdrd -> H2O + dGTP + trdox in the cytosol_0. 2 Deoxyguanosine 5 triphosphate oxydized thioredoxin 2 oxidoreductase, encoded by (fig|1156417.3.peg.1155) or RefSeq.1156417.3.AZTB01000023.CDS.20311.22449.rev.
- H2O + dGTP <-> Deoxyguanosine + Triphosphate in the cytosol_0. dGTP triphosphohydrolase, encoded by RefSeq_._1156417_._3_._AZTB01000037_._CDS_._20869_._21879_._fwd.
- ATP + H + CobIyrinate diamide <-> Triphosphate + Adenosyl cobyrinate diamide in the cytosol_0. ATP cobIyrinic acid a c diamide Cobeta adenosyltransferase, encoded by (fig|1156417.3.peg.1766) or (fig|1156417.3.peg.1071).
- ATP + H + Cobinamide <-> Triphosphate + Adenosyl cobinamide in the cytosol_0. ATP cobinamide Cobeta adenosyltransferase, encoded by (fig|1156417.3.peg.1766) or (fig|1156417.3.peg.1071).
- AMP + Triphosphate <-> ADP + PPi in the cytosol_0. adenylate kinase Inorganic triphosphate, encoded by RefSeq.1156417.3.AZTB01000008.CDS.10892.11542.fwd or (fig|1156417.3.peg.581).
- ATP + Adenosyl cobinamide <-> ADP + H + Adenosyl cobinamide phosphate in the cytosol_0. R05221, encoded by fig|1156417.3.peg.1467.
- ATP + R 1 Aminopropan 2 yl phosphate + Adenosylcobyric acid <-> ADP + Phosphate + H + Adenosyl cobinamide phosphate in the cytosol_0. adenosylcobyric acid R 1 aminopropan 2 yl phosphate ligase, encoded by fig|1156417.3.peg.1472.
- GTP + Adenosyl cobinamide phosphate <-> PPi + H + Adenosylcobinamide GDP in the cytosol_0. R05222, encoded by fig|1156417.3.peg.1467.
- GTP + Adenosyl cobinamide <-> GDP + H + Adenosyl cobinamide phosphate in the cytosol_0. R06558, encoded by fig|1156417.3.peg.1467.
- ATP + 1 Aminopropan 2 ol + Adenosylcobyric acid <-> ADP + Phosphate + H + Adenosyl cobinamide in the cytosol_0. adenosylcobyric acid R 1 aminopropan 2 ol ligase ADP forming, encoded by fig|1156417.3.peg.1472.
- dGTP + Cytidine <-> CMP + H + dGDP in the cytosol_0. dGTP cytidine 5 phosphotransferase, encoded by fig|1156417.3.peg.83.
- ATP + H + dGMP <-> ADP + dGDP in the cytosol_0. ATP dGMP phosphotransferase, encoded by ((fig|1156417.3.peg.445) or RefSeq.1156417.3.AZTB01000006.CDS.12767.13372.fwd) or ((fig|1156417.3.peg.445) or RefSeq.1156417.3.AZTB01000006.CDS.12767.13372.fwd).
- NADPH + H + trdox <-> NADP + trdrd in the cytosol_0. NADPH oxidized thioredoxin oxidoreductase, encoded by (fig|1156417.3.peg.1399) or (fig|1156417.3.peg.917) or RefSeq.1156417.3.AZTB01000031.CDS.22641.23588.rev.
- UTP + trdrd -> H2O + dUTP + trdox in the cytosol_0. 2 Deoxyuridine 5 triphosphate oxydized thioredoxin 2 oxidoreductase, encoded by (fig|1156417.3.peg.1155) or RefSeq.1156417.3.AZTB01000023.CDS.20311.22449.rev.
- H2O + dUTP -> PPi + 2 H + dUMP in the cytosol_0. dUTP nucleotidohydrolase, encoded by ((fig|1156417.3.peg.1430) or RefSeq.1156417.3.AZTB01000032.CDS.28996.29427.rev) or (fig|1156417.3.peg.1426).
- H2O2 + trdrd -> 2 H2O + trdox in the cytosol_0. hydrogen peroxide reductase thioredoxin, encoded by (fig|1156417.3.peg.1602) or (fig|1156417.3.peg.1398) or RefSeq.1156417.3.AZTB01000031.CDS.22305.22622.rev.
- ATP + trdrd -> H2O + dATP + trdox in the cytosol_0. 2 Deoxyadenosine 5 triphosphate oxydized thioredoxin 2 oxidoreductase, encoded by (fig|1156417.3.peg.1155) or RefSeq.1156417.3.AZTB01000023.CDS.20311.22449.rev.
- CTP + 2 Trimethylaminoethylphosphonate <-> PPi + CMP 2 trimethylaminoethylphosphonate in the cytosol_0. CTP choline phosphate cytidylyltransferase, encoded by RefSeq_._1156417_._3_._AZTB01000012_._CDS_._26151_._27578_._rev.
- CTP + 1 2 ditetradec 7 enoyl sn glycerol 3 phosphate <-> PPi + H + CDP 1 2 ditetradec 7 enoylglycerol in the cytosol_0. CDP diacylglycerol synthetase n C14 1, encoded by RefSeq.1156417.3.AZTB01000013.CDS.18891.19658.fwd or (fig|1156417.3.peg.795).
- Glycerol 3 phosphate + CDP 1 2 ditetradec 7 enoylglycerol <-> CMP + Phosphatidylglycerophosphate ditetradec 7 enoyl in the cytosol_0. Phosphatidylglycerol synthase n C14 1, encoded by RefSeq.1156417.3.AZTB01000032.CDS.20305.20850.rev or (fig|1156417.3.peg.1422) or RefSeq.1156417.3.AZTB01000052.CDS.16150.16692.rev or (fig|1156417.3.peg.1865).
- L Serine + CDP 1 2 ditetradec 7 enoylglycerol -> CMP + 2 H + phosphatidylserine ditetradec 7 enoyl in the cytosol_0. Phosphatidylserine syntase n C14 1, encoded by (fig|1156417.3.peg.1344) or RefSeq.1156417.3.AZTB01000030.CDS.3144.3659.fwd.
- 2 H + phosphatidylserine ditetradec 7 enoyl <-> CO2 + phosphatidylethanolamine ditetradec 7 enoyl in the cytosol_0. Phosphatidylserine decarboxylase n C14 1, encoded by (fig|1156417.3.peg.1343) or RefSeq.1156417.3.AZTB01000030.CDS.2510.3154.fwd.
- CTP + Ciliatine <-> PPi + H + CMPciliatine in the cytosol_0. CTP ethanolamine phosphate cytidylyltransferase, encoded by RefSeq.1156417.3.AZTB01000036.CDS.18464.19051.rev or (fig|1156417.3.peg.1516).
- CTP + 1 2 diisotetradecanoyl sn glycerol 3 phosphate <-> PPi + H + CDP 1 2 diisotetradecanoylglycerol in the cytosol_0. isotetradecanoyl phosphatidate cytidylyltransferase, encoded by RefSeq.1156417.3.AZTB01000013.CDS.18891.19658.fwd or (fig|1156417.3.peg.795).
- L Serine + CDP 1 2 diisotetradecanoylglycerol -> CMP + 2 H + Diisotetradecanoylphosphatidylserine in the cytosol_0. isotetradecanoyl CDPdiacylglycerol serine O phosphatidyltransferase, encoded by (fig|1156417.3.peg.1344) or RefSeq.1156417.3.AZTB01000030.CDS.3144.3659.fwd.
- 2 H + Diisotetradecanoylphosphatidylserine <-> CO2 + Diisotetradecanoylphosphatidylethanolamine in the cytosol_0. isotetradecanoyl phosphatidylserine decarboxylase, encoded by (fig|1156417.3.peg.1343) or RefSeq.1156417.3.AZTB01000030.CDS.2510.3154.fwd.
- Glycerol 3 phosphate + CDP 1 2 diisotetradecanoylglycerol <-> CMP + Diisotetradecanoylphosphatidylglycerophosphate in the cytosol_0. isotetradecanoyl CDPdiacylglycerol sn glycerol 3 phosphate 3 phosphatidyltransferase, encoded by RefSeq.1156417.3.AZTB01000032.CDS.20305.20850.rev or (fig|1156417.3.peg.1422) or RefSeq.1156417.3.AZTB01000052.CDS.16150.16692.rev or (fig|1156417.3.peg.1865).
- CTP + 1 2 dioctadecanoyl sn glycerol 3 phosphate <-> PPi + H + CDP 1 2 dioctadecanoylglycerol in the cytosol_0. CDP diacylglycerol synthetase n C18 0, encoded by RefSeq.1156417.3.AZTB01000013.CDS.18891.19658.fwd or (fig|1156417.3.peg.795).
- L Serine + CDP 1 2 dioctadecanoylglycerol -> CMP + 2 H + phosphatidylserine dioctadecanoyl in the cytosol_0. Phosphatidylserine syntase n C18 0, encoded by (fig|1156417.3.peg.1344) or RefSeq.1156417.3.AZTB01000030.CDS.3144.3659.fwd.
- 2 H + phosphatidylserine dioctadecanoyl <-> CO2 + phosphatidylethanolamine dioctadecanoyl in the cytosol_0. Phosphatidylserine decarboxylase n C18 0, encoded by (fig|1156417.3.peg.1343) or RefSeq.1156417.3.AZTB01000030.CDS.2510.3154.fwd.
- Glycerol 3 phosphate + CDP 1 2 dioctadecanoylglycerol <-> CMP + Phosphatidylglycerophosphate dioctadecanoyl in the cytosol_0. Phosphatidylglycerol synthase n C18 0, encoded by RefSeq.1156417.3.AZTB01000032.CDS.20305.20850.rev or (fig|1156417.3.peg.1422) or RefSeq.1156417.3.AZTB01000052.CDS.16150.16692.rev or (fig|1156417.3.peg.1865).
- H2O + Phosphatidylglycerophosphate dioctadecanoyl -> Phosphate + H + Phosphatidylglycerol dioctadecanoyl in the cytosol_0. phosphatidylglycerol phosphate phosphatase periplasm n C18 0, encoded by unknown gene.
- 2 Phosphatidylglycerol dioctadecanoyl -> Glycerol + Stearoylcardiolipin B subtilis in the cytosol_0. stearoyl cardiolipin synthase, encoded by unknown gene.
- NAD + Glycerol <-> NADH + H + Glycerone in the cytosol_0. glycerol NAD 2 oxidoreductase, encoded by (RefSeq.1156417.3.AZTB01000017.CDS.17650.18744.rev or (fig|1156417.3.peg.948)) or (RefSeq.1156417.3.AZTB01000017.CDS.17650.18744.rev or (fig|1156417.3.peg.948)).
- Formaldehyde + 2 1 2 Dihydroxyethyl TPP <-> TPP + Glycerone in the cytosol_0. alpha beta Dihydroxyethyl TPP formaldehyde glycolaldehydetransferase, encoded by RefSeq_._1156417_._3_._AZTB01000001_._CDS_._34039_._35904_._rev.
- Lipoamide + 2 Methyl 1 hydroxypropyl TPP <-> TPP + S 2 Methylpropionyl dihydrolipoamide in the cytosol_0. R07600, encoded by RefSeq_._1156417_._3_._AZTB01000011_._CDS_._35173_._35760_._fwd.
- TPP + H + 3MOP -> CO2 + 2 Methyl 1 hydroxybutyl TPP in the cytosol_0. R07603, encoded by RefSeq_._1156417_._3_._AZTB01000011_._CDS_._35173_._35760_._fwd.
- Lipoamide + 2 Methyl 1 hydroxybutyl TPP <-> TPP + S 2 Methylbutanoyl dihydrolipoamide E in the cytosol_0. R07604, encoded by RefSeq_._1156417_._3_._AZTB01000011_._CDS_._35173_._35760_._fwd.
- Lipoamide + 3 Methyl 1 hydroxybutyl TPP <-> TPP + S 3 Methylbutanoyl dihydrolipoamide E in the cytosol_0. R07602, encoded by RefSeq_._1156417_._3_._AZTB01000011_._CDS_._35173_._35760_._fwd.
- H2O + TPP <-> Phosphate + 2 H + Thiamine phosphate in the cytosol_0. Thiamin diphosphate phosphohydrolase, encoded by RefSeq_._1156417_._3_._AZTB01000027_._CDS_._12140_._12748_._rev.
- 4 Methyl 5 2 phosphoethyl thiazole + 4 Amino 2 methyl 5 diphosphomethylpyrimidine <-> PPi + Thiamine phosphate in the cytosol_0. 2 methyl 4 amino 5 hydroxymethylpyrimidine diphosphate 4 methyl 5 2 phosphoethyl thiazole 2 methyl 4 aminopyridine 5 methenyltransferase, encoded by (fig|1156417.3.peg.1659) or (fig|1156417.3.peg.1657).
- ATP + Thiamin <-> AMP + TPP + H in the cytosol_0. ATP thiamine diphosphotransferase, encoded by fig|1156417.3.peg.460.
- TPP + H + 3 Methyl 2 oxobutanoate -> CO2 + 2 Methyl 1 hydroxypropyl TPP in the cytosol_0. R07599, encoded by RefSeq_._1156417_._3_._AZTB01000011_._CDS_._35173_._35760_._fwd.
- TPP + H + 4MOP -> CO2 + 3 Methyl 1 hydroxybutyl TPP in the cytosol_0. R07601, encoded by RefSeq_._1156417_._3_._AZTB01000011_._CDS_._35173_._35760_._fwd.
- H + 4MOP + Lipoamide <-> CO2 + S 3 Methylbutanoyl dihydrolipoamide E in the cytosol_0. 4 methyl 2 oxopentanoate dihydrolipoyllysine residue 2 methylpropanoyltransferase lipoyllysine 2 oxidoreductase decarboxylating acceptor 2 methylpropanoylating, encoded by RefSeq_._1156417_._3_._AZTB01000011_._CDS_._35173_._35760_._fwd.
- CoA + S 3 Methylbutanoyl dihydrolipoamide E -> Dihydrolipoamide + Isovaleryl CoA in the cytosol_0. 3 methylbutanoyl CoA enzyme N6 dihydrolipoyllysine S 3 methylbutanoyltransferase, encoded by unknown gene.
- NAD + Dihydrolipoamide <-> NADH + H + Lipoamide in the cytosol_0. Dihydrolipoamide NAD oxidoreductase, encoded by RefSeq.1156417.3.AZTB01000010.CDS.38164.39870.rev or (fig|1156417.3.peg.681).
- H + 3 Methyl 2 oxobutanoate + Lipoamide <-> CO2 + S 2 Methylpropionyl dihydrolipoamide in the cytosol_0. 3 methyl 2 oxobutanoate dihydrolipoyllysine residue 2 methylpropanoyltransferase lipoyllysine 2 oxidoreductase decarboxylating acceptor 2 methylpropanoylating, encoded by RefSeq_._1156417_._3_._AZTB01000011_._CDS_._35173_._35760_._fwd.
- H + Lipoamide + 3MOP <-> CO2 + S 2 Methylbutanoyl dihydrolipoamide E in the cytosol_0. S 3 Methyl 2 oxopentanoate dihydrolipoyllysine residue 2 methylpropanoyltransferase lipoyllysine 2 oxidoreductase decarboxylating acceptor 2 methylpropanoylating, encoded by RefSeq_._1156417_._3_._AZTB01000011_._CDS_._35173_._35760_._fwd.
- CoA + S 2 Methylbutanoyl dihydrolipoamide E -> Dihydrolipoamide + 2 Methylbutyryl CoA in the cytosol_0. S 2 methylbutanoyl CoA enzyme N6 dihydrolipoyllysine S 2 methylbutanoyltransferase, encoded by unknown gene.
- Isovaleryl CoA + ACP <-> CoA + H + isovaleryl ACP in the cytosol_0. 3 methylbutanoyl CoA acyl carrier protein transferase, encoded by fig|1156417.3.peg.480.
- Malonyl acyl carrierprotein + isovaleryl ACP -> CO2 + ACP + 5 methyl 3 oxo hexanoyl ACP in the cytosol_0. 3 methylbutanoyl ACP malonyl acyl carrier protein C acyltransferase decarboxylating, encoded by (fig|1156417.3.peg.478) and (fig|1156417.3.peg.483).
- H + Malonyl CoA + ACP <-> CoA + Malonyl acyl carrierprotein in the cytosol_0. Malonyl CoA acyl carrier protein S malonyltransferase, encoded by fig|1156417.3.peg.480.
- Malonyl acyl carrierprotein + 7 methyl octanoyl ACP -> CO2 + ACP + 9 methyl 3 oxo decanoyl ACP in the cytosol_0. 7 methyl octanoyl ACP malonyl acyl carrier protein C acyltransferase decarboxylating, encoded by (fig|1156417.3.peg.478) and (fig|1156417.3.peg.483).
- CoA + 2 H + 12 methyl tetra decanoyl ACP <-> fa4coa + ACP in the cytosol_0. 12 methyl tetra decanoyl ACP acyl carrier protein transferase, encoded by fig|1156417.3.peg.480.
- CoA + 2 H + 12 methyl tridecanoyl ACP <-> fa1coa + ACP in the cytosol_0. 12 methyl tridecanoyl ACP acyl carrier protein transferase, encoded by fig|1156417.3.peg.480.
- Acetyl CoA + ACP <-> CoA + Acetyl ACP in the cytosol_0. acetyl CoA acyl carrier protein S acetyltransferase, encoded by (fig|1156417.3.peg.478) and (fig|1156417.3.peg.483).
- Malonyl acyl carrierprotein + Acetyl ACP -> CO2 + Acetoacetyl ACP + ACP in the cytosol_0. Acyl acyl carrier protein malonyl acyl carrier protein C acyltransferase decarboxylating, encoded by (fig|1156417.3.peg.478) and (fig|1156417.3.peg.483).
- NADP + R 3 Hydroxybutanoyl acyl carrier protein <-> NADPH + Acetoacetyl ACP in the cytosol_0. 3R 3 Hydroxybutanoyl acyl carrier protein NADP oxidoreductase, encoded by (fig|1156417.3.peg.481) or (fig|1156417.3.peg.80).
- 16 NADPH + 15 H + Acetoacetyl ACP + 7 Malonyl acyl carrierprotein -> 8 H2O + 16 NADP + 7 CO2 + 7 ACP + Octadecanoyl ACP in the cytosol_0. Fatty acid biosynthesis n C18 0, encoded by unknown gene.
- CoA + 2 H + 15 methyl hexa decanoyl ACP <-> fa11coa + ACP in the cytosol_0. 15 methyl hexa decanoyl ACP acyl carrier protein transferase, encoded by fig|1156417.3.peg.480.
- fa11coa + 1 isoheptadecanoyl sn glycerol 3 phosphate -> CoA + H + 1 2 diisoheptadecanoyl sn glycerol 3 phosphate in the cytosol_0. isoheptadecanoyl 1 acylglycerol 3 phosphate O acyltransferase, encoded by unknown gene.
- ATP + 1 2 Diisoheptadecanoyl sn glycerol <-> ADP + 1 2 diisoheptadecanoyl sn glycerol 3 phosphate in the cytosol_0. isoheptadecanoyl Diacylglycerol kinase, encoded by (fig|1156417.3.peg.1540) or RefSeq.1156417.3.AZTB01000014.CDS.17924.18811.rev or RefSeq.1156417.3.AZTB01000037.CDS.10553.11251.fwd.
- CTP + 1 2 diisoheptadecanoyl sn glycerol 3 phosphate <-> PPi + H + CDP 1 2 diisoheptadecanoylglycerol in the cytosol_0. isoheptadecanoyl phosphatidate cytidylyltransferase, encoded by RefSeq.1156417.3.AZTB01000013.CDS.18891.19658.fwd or (fig|1156417.3.peg.795).
- L Serine + CDP 1 2 diisoheptadecanoylglycerol -> CMP + 2 H + Diisoheptadecanoylphosphatidylserine in the cytosol_0. isoheptadecanoyl CDPdiacylglycerol serine O phosphatidyltransferase, encoded by (fig|1156417.3.peg.1344) or RefSeq.1156417.3.AZTB01000030.CDS.3144.3659.fwd.
- 2 H + Diisoheptadecanoylphosphatidylserine <-> CO2 + Diisoheptadecanoylphosphatidylethanolamine in the cytosol_0. isoheptadecanoyl phosphatidylserine decarboxylase, encoded by (fig|1156417.3.peg.1343) or RefSeq.1156417.3.AZTB01000030.CDS.2510.3154.fwd.
- Glycerol 3 phosphate + CDP 1 2 diisoheptadecanoylglycerol <-> CMP + Diisoheptadecanoylphosphatidylglycerophosphate in the cytosol_0. isoheptadecanoyl CDPdiacylglycerol sn glycerol 3 phosphate 3 phosphatidyltransferase, encoded by RefSeq.1156417.3.AZTB01000032.CDS.20305.20850.rev or (fig|1156417.3.peg.1422) or RefSeq.1156417.3.AZTB01000052.CDS.16150.16692.rev or (fig|1156417.3.peg.1865).
- H2O + Diisoheptadecanoylphosphatidylglycerophosphate -> Phosphate + H + Diisoheptadecanoylphosphatidylglycerol in the cytosol_0. isoheptadecanoyl Phosphatidylglycerophosphate phosphohydrolase, encoded by unknown gene.
- 2 Diisoheptadecanoylphosphatidylglycerol -> Glycerol + Isoheptadecanoylcardiolipin B subtilis in the cytosol_0. isoheptadecanoyl cardiolipin synthase, encoded by unknown gene.
- ATP + Glycerol <-> ADP + H + Glycerol 3 phosphate in the cytosol_0. ATP glycerol 3 phosphotransferase, encoded by RefSeq.1156417.3.AZTB01000010.CDS.9722.11221.rev or (fig|1156417.3.peg.659).
- Glycerol 3 phosphate + CDP 1 2 diisopentadecanoylglycerol <-> CMP + Diisopentadecanoylphosphatidylglycerophosphate in the cytosol_0. isopentadecanoyl CDPdiacylglycerol sn glycerol 3 phosphate 3 phosphatidyltransferase, encoded by RefSeq.1156417.3.AZTB01000032.CDS.20305.20850.rev or (fig|1156417.3.peg.1422) or RefSeq.1156417.3.AZTB01000052.CDS.16150.16692.rev or (fig|1156417.3.peg.1865).
- Glycerol 3 phosphate + CDP 1 2 dianteisopentadecanoylglycerol <-> CMP + Dianteisopentadecanoylphosphatidylglycerophosphate in the cytosol_0. anteisopentadecanoyl CDPdiacylglycerol sn glycerol 3 phosphate 3 phosphatidyltransferase, encoded by RefSeq.1156417.3.AZTB01000032.CDS.20305.20850.rev or (fig|1156417.3.peg.1422) or RefSeq.1156417.3.AZTB01000052.CDS.16150.16692.rev or (fig|1156417.3.peg.1865).
- Glycerol 3 phosphate + CDP 1 2 dihexadecanoylglycerol <-> CMP + Phosphatidylglycerophosphate dihexadecanoyl in the cytosol_0. Phosphatidylglycerol synthase n C16 0, encoded by RefSeq.1156417.3.AZTB01000032.CDS.20305.20850.rev or (fig|1156417.3.peg.1422) or RefSeq.1156417.3.AZTB01000052.CDS.16150.16692.rev or (fig|1156417.3.peg.1865).
- Glycerol 3 phosphate + CDP 1 2 dioctadec 11 enoylglycerol <-> CMP + Phosphatidylglycerophosphate dioctadec 11 enoyl in the cytosol_0. Phosphatidylglycerol synthase n C18 1, encoded by RefSeq.1156417.3.AZTB01000032.CDS.20305.20850.rev or (fig|1156417.3.peg.1422) or RefSeq.1156417.3.AZTB01000052.CDS.16150.16692.rev or (fig|1156417.3.peg.1865).
- Glycerol 3 phosphate + CDP 1 2 dianteisoheptadecanoylglycerol <-> CMP + Dianteisoheptadecanoylphosphatidylglycerophosphate in the cytosol_0. anteisoheptadecanoyl CDPdiacylglycerol sn glycerol 3 phosphate 3 phosphatidyltransferase, encoded by RefSeq.1156417.3.AZTB01000032.CDS.20305.20850.rev or (fig|1156417.3.peg.1422) or RefSeq.1156417.3.AZTB01000052.CDS.16150.16692.rev or (fig|1156417.3.peg.1865).
- H2O + Dianteisoheptadecanoylphosphatidylglycerophosphate -> Phosphate + H + Dianteisoheptadecanoylphosphatidylglycerol in the cytosol_0. anteisoheptadecanoyl Phosphatidylglycerophosphate phosphohydrolase, encoded by unknown gene.
- 2 Dianteisoheptadecanoylphosphatidylglycerol -> Glycerol + Anteisoheptadecanoylcardiolipin B subtilis in the cytosol_0. anteisoheptadecanoyl cardiolipin synthase, encoded by unknown gene.
- NAD + Glycerol <-> NADH + H + D Glyceraldehyde in the cytosol_0. Glycerol NAD oxidoreductase, encoded by (fig|1156417.3.peg.1184) or RefSeq.1156417.3.AZTB01000035.CDS.8556.9710.rev or (fig|1156417.3.peg.1484).
- H2O + NAD + D Glyceraldehyde -> NADH + 2 H + Glycerate in the cytosol_0. D Glyceraldehyde NAD oxidoreductase, encoded by (fig|1156417.3.peg.1152) or RefSeq.1156417.3.AZTB01000023.CDS.16065.17435.rev.
- Glycerol 3 phosphate + CDP 1 2 ditetradecanoylglycerol <-> CMP + Phosphatidylglycerophosphate ditetradecanoyl in the cytosol_0. Phosphatidylglycerol synthase n C14 0, encoded by RefSeq.1156417.3.AZTB01000032.CDS.20305.20850.rev or (fig|1156417.3.peg.1422) or RefSeq.1156417.3.AZTB01000052.CDS.16150.16692.rev or (fig|1156417.3.peg.1865).
- Glycerol 3 phosphate + CDP 1 2 didodecanoylglycerol <-> CMP + Phosphatidylglycerophosphate didodecanoyl in the cytosol_0. Phosphatidylglycerol synthase n C12 0, encoded by RefSeq.1156417.3.AZTB01000032.CDS.20305.20850.rev or (fig|1156417.3.peg.1422) or RefSeq.1156417.3.AZTB01000052.CDS.16150.16692.rev or (fig|1156417.3.peg.1865).
- Glycerol 3 phosphate + CDP 1 2 dihexadec 9 enoylglycerol <-> CMP + Phosphatidylglycerophosphate dihexadec 9 enoyl in the cytosol_0. Phosphatidylglycerol synthase n C16 1, encoded by RefSeq.1156417.3.AZTB01000032.CDS.20305.20850.rev or (fig|1156417.3.peg.1422) or RefSeq.1156417.3.AZTB01000052.CDS.16150.16692.rev or (fig|1156417.3.peg.1865).
- CTP + Glycerol 3 phosphate -> PPi + CDPglycerol in the cytosol_0. CTP sn glycerol 3 phosphate cytidylyltransferase, encoded by unknown gene.
- 24 CDPglycerol + Diglucosyl 1 2 diisoheptadecanoylglycerol -> 24 CMP + 24 H + Isoheptadecanoyllipoteichoic acid n24 linked unsubstituted in the cytosol_0. isoheptadecanoyl lipoteichoic acid synthesis n24 linked unsubstituted, encoded by unknown gene.
- 24 UDP glucose + Isoheptadecanoyllipoteichoic acid n24 linked unsubstituted <-> 24 UDP + Isoheptadecanoyllipoteichoic acid n24 linked glucose substituted in the cytosol_0. isoheptadecanoyl lipoteichoic acid synthesis n24 linked glucose substituted, encoded by fig|1156417.3.peg.1114.
- 24 UDP N acetylglucosamine + Isoheptadecanoyllipoteichoic acid n24 linked unsubstituted -> 24 UDP + Isoheptadecanoyllipoteichoic acid n24 linked N acetyl D glucosamine in the cytosol_0. isoheptadecanoyl lipoteichoic acid synthesis n24 linked N acetylglucosamine substituted, encoded by unknown gene.
- 24 CDPglycerol + Diglucosyl 1 2 dianteisoheptadecanoylglycerol -> 24 CMP + 24 H + Anteisoheptadecanoyllipoteichoic acid n24 linked unsubstituted in the cytosol_0. anteisoheptadecanoyl lipoteichoic acid synthesis n24 linked unsubstituted, encoded by unknown gene.
- 24 UDP glucose + Anteisoheptadecanoyllipoteichoic acid n24 linked unsubstituted <-> 24 UDP + Anteisoheptadecanoyllipoteichoic acid n24 linked glucose substituted in the cytosol_0. anteisoheptadecanoyl lipoteichoic acid synthesis n24 linked glucose substituted, encoded by fig|1156417.3.peg.1114.
- 24 UDP N acetylglucosamine + Anteisoheptadecanoyllipoteichoic acid n24 linked unsubstituted -> 24 UDP + Anteisoheptadecanoyllipoteichoic acid n24 linked N acetyl D glucosamine in the cytosol_0. anteisoheptadecanoyl lipoteichoic acid synthesis n24 linked N acetylglucosamine substituted, encoded by unknown gene.
- 24 CDPglycerol + Diglucosyl 1 2 distearoylglycerol -> 24 CMP + 24 H + Stearoyllipoteichoic acid n24 linked unsubstituted in the cytosol_0. stearoyl lipoteichoic acid synthesis n24 linked unsubstituted, encoded by unknown gene.
- 24 UDP glucose + Stearoyllipoteichoic acid n24 linked unsubstituted <-> 24 UDP + Stearoyllipoteichoic acid n24 linked glucose substituted in the cytosol_0. stearoyl lipoteichoic acid synthesis n24 linked glucose substituted, encoded by fig|1156417.3.peg.1114.
- 24 UDP N acetylglucosamine + Stearoyllipoteichoic acid n24 linked unsubstituted -> 24 UDP + Stearoyllipoteichoic acid n24 linked N acetyl D glucosamine in the cytosol_0. stearoyl lipoteichoic acid synthesis n24 linked N acetylglucosamine substituted, encoded by unknown gene.
- H + Glycerol 3 phosphate + Octadecanoyl ACP -> ACP + 1 octadecanoyl sn glycerol 3 phosphate in the cytosol_0. glycerol 3 phosphate acyltransferase C18 0, encoded by unknown gene.
- 2 H + Octadecanoyl ACP + 1 octadecanoyl sn glycerol 3 phosphate -> ACP + 1 2 dioctadecanoyl sn glycerol 3 phosphate in the cytosol_0. 1 octadecanoyl sn glycerol 3 phosphate O acyltransferase n C18 0, encoded by unknown gene.
- ATP + 1 2 Diacyl sn glycerol dioctadecanoyl <-> ADP + 1 2 dioctadecanoyl sn glycerol 3 phosphate in the cytosol_0. diacylglycerol kinase n C18 0, encoded by (fig|1156417.3.peg.1540) or RefSeq.1156417.3.AZTB01000014.CDS.17924.18811.rev or RefSeq.1156417.3.AZTB01000037.CDS.10553.11251.fwd.
- Glycerol 3 phosphate + fa11coa -> CoA + 1 isoheptadecanoyl sn glycerol 3 phosphate in the cytosol_0. isoheptadecanoyl glycerol 3 phosphate O acyltransferase, encoded by unknown gene.
- NADPH + H + 9 methyl 3 oxo decanoyl ACP <-> NADP + 9 methyl 3 hydroxy decanoyl ACP in the cytosol_0. 9 methyl 3 oxo decanoyl ACP NADP oxidoreductase, encoded by (fig|1156417.3.peg.481) or (fig|1156417.3.peg.80).
- 9 methyl 3 hydroxy decanoyl ACP -> H2O + 9 methyl trans dec 2 enoyl ACP in the cytosol_0. 9 methyl 3 hydroxy decanoyl ACP hydro lyase, encoded by unknown gene.
- NADH + H + 9 methyl trans dec 2 enoyl ACP -> NAD + 9 methyl decanoyl ACP in the cytosol_0. 9 methyl trans dec 2 enoyl ACP NAD oxidoreductase A specific, encoded by unknown gene.
- Malonyl acyl carrierprotein + 9 methyl decanoyl ACP -> CO2 + ACP + 11 methyl 3 oxo dodecanoyl ACP in the cytosol_0. 9 methyl decanoyl ACP malonyl acyl carrier protein C acyltransferase decarboxylating, encoded by (fig|1156417.3.peg.478) and (fig|1156417.3.peg.483).
- NADPH + H + 11 methyl 3 oxo dodecanoyl ACP <-> NADP + 11 methyl 3 hydroxy dodecanoyl ACP in the cytosol_0. 11 methyl 3 oxo dodecanoyl ACP NADP oxidoreductase, encoded by (fig|1156417.3.peg.481) or (fig|1156417.3.peg.80).
- 11 methyl 3 hydroxy dodecanoyl ACP -> H2O + 11 methyl trans dodec 2 enoyl ACP in the cytosol_0. 11 methyl 3 hydroxy dodecanoyl ACP hydro lyase, encoded by unknown gene.
- NADH + H + 11 methyl trans dodec 2 enoyl ACP -> NAD + 11 methyl dodecanoyl ACP in the cytosol_0. 11 methyl trans dodec 2 enoyl ACP NAD oxidoreductase A specific, encoded by unknown gene.
- Malonyl acyl carrierprotein + 11 methyl dodecanoyl ACP -> CO2 + ACP + 13 methyl 3 oxo tetra decanoyl ACP in the cytosol_0. 11 methyl dodecanoyl ACP malonyl acyl carrier protein C acyltransferase decarboxylating, encoded by (fig|1156417.3.peg.478) and (fig|1156417.3.peg.483).
- NADPH + H + 13 methyl 3 oxo tetra decanoyl ACP <-> NADP + 13 methyl 3 hydroxy tetra decanoyl ACP in the cytosol_0. 13 methyl 3 oxo tetra decanoyl ACP NADP oxidoreductase, encoded by (fig|1156417.3.peg.481) or (fig|1156417.3.peg.80).
- 13 methyl 3 hydroxy tetra decanoyl ACP -> H2O + 13 methyl trans tetra dec 2 enoyl ACP in the cytosol_0. 13 methyl 3 hydroxy tetra decanoyl ACP hydro lyase, encoded by unknown gene.
- NADH + H + 13 methyl trans tetra dec 2 enoyl ACP -> NAD + 13 methyl tetra decanoyl ACP in the cytosol_0. 13 methyl trans tetra dec 2 enoyl ACP NAD oxidoreductase A specific, encoded by unknown gene.
- Malonyl acyl carrierprotein + 13 methyl tetra decanoyl ACP -> CO2 + ACP + 15 methyl 3 oxo hexa decanoyl ACP in the cytosol_0. 13 methyl tetra decanoyl ACP malonyl acyl carrier protein C acyltransferase decarboxylating, encoded by (fig|1156417.3.peg.478) and (fig|1156417.3.peg.483).
- NADPH + H + 15 methyl 3 oxo hexa decanoyl ACP <-> NADP + 15 methyl 3 hydroxy hexa decanoyl ACP in the cytosol_0. 15 methyl 3 oxo hexa decanoyl ACP NADP oxidoreductase, encoded by (fig|1156417.3.peg.481) or (fig|1156417.3.peg.80).
- 15 methyl 3 hydroxy hexa decanoyl ACP -> H2O + 15 methyl trans hexa dec 2 enoyl ACP in the cytosol_0. 15 methyl 3 hydroxy hexa decanoyl ACP hydro lyase, encoded by unknown gene.
- NADH + H + 15 methyl trans hexa dec 2 enoyl ACP -> NAD + 15 methyl hexa decanoyl ACP in the cytosol_0. 15 methyl trans hexa dec 2 enoyl ACP NAD oxidoreductase A specific, encoded by unknown gene.
- Malonyl acyl carrierprotein + 6 methyl octanoyl ACP -> CO2 + ACP + 8 methyl 3 oxo decanoyl ACP in the cytosol_0. 6 methyl octanoyl ACP malonyl acyl carrier protein C acyltransferase decarboxylating, encoded by (fig|1156417.3.peg.478) and (fig|1156417.3.peg.483).
- NADPH + H + 8 methyl 3 oxo decanoyl ACP <-> NADP + 8 methyl 3 hydroxy decanoyl ACP in the cytosol_0. 8 methyl 3 oxo decanoyl ACP NADP oxidoreductase, encoded by (fig|1156417.3.peg.481) or (fig|1156417.3.peg.80).
- 8 methyl 3 hydroxy decanoyl ACP -> H2O + 8 methyl trans dec 2 enoyl ACP in the cytosol_0. 8 methyl 3 hydroxy decanoyl ACP hydro lyase, encoded by unknown gene.
- NADH + H + 8 methyl trans dec 2 enoyl ACP -> NAD + 8 methyl decanoyl ACP in the cytosol_0. 8 methyl trans dec 2 enoyl ACP NAD oxidoreductase A specific, encoded by unknown gene.
- Malonyl acyl carrierprotein + 8 methyl decanoyl ACP -> CO2 + ACP + 10 methyl 3 oxo dodecanoyl ACP in the cytosol_0. 8 methyl decanoyl ACP malonyl acyl carrier protein C acyltransferase decarboxylating, encoded by (fig|1156417.3.peg.478) and (fig|1156417.3.peg.483).
- NADPH + H + 10 methyl 3 oxo dodecanoyl ACP <-> NADP + 10 methyl 3 hydroxy dodecanoyl ACP in the cytosol_0. 10 methyl 3 oxo dodecanoyl ACP NADP oxidoreductase, encoded by (fig|1156417.3.peg.481) or (fig|1156417.3.peg.80).
- 10 methyl 3 hydroxy dodecanoyl ACP -> H2O + 10 methyl trans dodec 2 enoyl ACP in the cytosol_0. 10 methyl 3 hydroxy dodecanoyl ACP hydro lyase, encoded by unknown gene.
- NADPH + H + 10 methyl trans dodec 2 enoyl ACP -> NADP + 10 methyl dodecanoyl ACP in the cytosol_0. 10 methyl trans dodec 2 enoyl ACP NADP oxidoreductase A specific, encoded by unknown gene.
- Malonyl acyl carrierprotein + 10 methyl dodecanoyl ACP -> CO2 + ACP + 12 methyl 3 oxo tetra decanoyl ACP in the cytosol_0. 10 methyl dodecanoyl ACP malonyl acyl carrier protein C acyltransferase decarboxylating, encoded by (fig|1156417.3.peg.478) and (fig|1156417.3.peg.483).
- NADPH + H + 12 methyl 3 oxo tetra decanoyl ACP <-> NADP + 12 methyl 3 hydroxy tetra decanoyl ACP in the cytosol_0. 12 methyl 3 oxo tetra decanoyl ACP NADP oxidoreductase, encoded by (fig|1156417.3.peg.481) or (fig|1156417.3.peg.80).
- 12 methyl 3 hydroxy tetra decanoyl ACP -> H2O + 12 methyl trans tetra dec 2 enoyl ACP in the cytosol_0. 12 methyl 3 hydroxy tetra decanoyl ACP hydro lyase, encoded by unknown gene.
- NADH + H + 12 methyl trans tetra dec 2 enoyl ACP -> NAD + 12 methyl tetra decanoyl ACP in the cytosol_0. 12 methyl trans tetra dec 2 enoyl ACP NAD oxidoreductase A specific, encoded by unknown gene.
- Malonyl acyl carrierprotein + 12 methyl tetra decanoyl ACP -> CO2 + ACP + 14 methyl 3 oxo hexa decanoyl ACP in the cytosol_0. 12 methyl tetra decanoyl ACP malonyl acyl carrier protein C acyltransferase decarboxylating, encoded by (fig|1156417.3.peg.478) and (fig|1156417.3.peg.483).
- NADPH + H + 14 methyl 3 oxo hexa decanoyl ACP <-> NADP + 14 methyl 3 hydroxy hexa decanoyl ACP in the cytosol_0. 14 methyl 3 oxo hexa decanoyl ACP NADP oxidoreductase, encoded by (fig|1156417.3.peg.481) or (fig|1156417.3.peg.80).
- 14 methyl 3 hydroxy hexa decanoyl ACP -> H2O + 14 methyl trans hexa dec 2 enoyl ACP in the cytosol_0. 14 methyl 3 hydroxy hexa decanoyl ACP hydro lyase, encoded by unknown gene.
- NADPH + H + 14 methyl trans hexa dec 2 enoyl ACP -> NADP + 14 methyl hexa decanoyl ACP in the cytosol_0. 14 methyl trans hexa dec 2 enoyl ACP NADP oxidoreductase A specific, encoded by unknown gene.
- Butyryl ACP + Malonyl acyl carrierprotein -> CO2 + 3 Oxohexanoyl acp + ACP in the cytosol_0. butyryl acyl carrier protein malonyl acyl carrier protein C acyltransferase decarboxylating, encoded by (fig|1156417.3.peg.478) and (fig|1156417.3.peg.483).
- NADP + D 3 Hydroxyhexanoyl acp <-> NADPH + 3 Oxohexanoyl acp in the cytosol_0. 3R 3 Hydroxyhexanoyl acyl carrier protein NADP oxidoreductase, encoded by (fig|1156417.3.peg.481) or (fig|1156417.3.peg.80).
- H + Hexanoyl ACP + Malonyl acyl carrierprotein -> CO2 + 3 oxooctanoyl acp + ACP in the cytosol_0. hexanoyl acyl carrier protein malonyl acyl carrier protein C acyltransferase decarboxylating, encoded by (fig|1156417.3.peg.478) and (fig|1156417.3.peg.483).
- NADP + R 3 Hydroxyoctanoyl acyl carrier protein <-> NADPH + H + 3 oxooctanoyl acp in the cytosol_0. 3R 3 Hydroxyoctanoyl acyl carrier protein NADP oxidoreductase, encoded by (fig|1156417.3.peg.481) or (fig|1156417.3.peg.80).
- Malonyl acyl carrierprotein + 4 methyl pentanoyl ACP -> CO2 + ACP + 6 methyl 3 oxo heptanoyl ACP in the cytosol_0. 4 methyl pentanoyl ACP malonyl acyl carrier protein C acyltransferase decarboxylating, encoded by (fig|1156417.3.peg.478) and (fig|1156417.3.peg.483).
- NADPH + H + 6 methyl 3 oxo heptanoyl ACP <-> NADP + 6 methyl 3 hydroxy heptanoyl ACP in the cytosol_0. 6 methyl 3 oxo heptanoyl ACP NADP oxidoreductase, encoded by (fig|1156417.3.peg.481) or (fig|1156417.3.peg.80).
- Malonyl acyl carrierprotein + 6 methyl heptanoyl ACP -> CO2 + ACP + 8 methyl 3 oxo nonanoyl ACP in the cytosol_0. 6 methyl heptanoyl ACP malonyl acyl carrier protein C acyltransferase decarboxylating, encoded by (fig|1156417.3.peg.478) and (fig|1156417.3.peg.483).
- NADPH + H + 8 methyl 3 oxo nonanoyl ACP <-> NADP + 8 methyl 3 hydroxy nonanoyl ACP in the cytosol_0. 8 methyl 3 oxo nonanoyl ACP NADP oxidoreductase, encoded by (fig|1156417.3.peg.481) or (fig|1156417.3.peg.80).
- Decanoyl ACP + Malonyl acyl carrierprotein -> CO2 + 3 oxododecanoyl acp + ACP in the cytosol_0. Decanoyl acyl carrier protein malonyl acyl carrier protein C acyltransferase decarboxylating, encoded by (fig|1156417.3.peg.478) and (fig|1156417.3.peg.483).
- NADP + D 3 Hydroxydodecanoyl acp <-> NADPH + 3 oxododecanoyl acp in the cytosol_0. 3R 3 Hydroxydodecanoyl acyl carrier protein NADP oxidoreductase, encoded by (fig|1156417.3.peg.481) or (fig|1156417.3.peg.80).
- Dodecanoyl ACP + Malonyl acyl carrierprotein -> CO2 + 3 oxotetradecanoyl acp + ACP in the cytosol_0. dodecanoyl acyl carrier protein malonyl acyl carrier protein C acyltransferase decarboxylating, encoded by (fig|1156417.3.peg.478) and (fig|1156417.3.peg.483).
- NADP + HMA <-> NADPH + 3 oxotetradecanoyl acp in the cytosol_0. 3R 3 Hydroxytetradecanoyl acyl carrier protein NADP oxidoreductase, encoded by (fig|1156417.3.peg.481) or (fig|1156417.3.peg.80).
- Malonyl acyl carrierprotein + 12 methyl tridecanoyl ACP -> CO2 + ACP + 14 methyl 3 oxo pentadecanoyl ACP in the cytosol_0. 12 methyl tridecanoyl ACP malonyl acyl carrier protein C acyltransferase decarboxylating, encoded by (fig|1156417.3.peg.478) and (fig|1156417.3.peg.483).
- NADPH + H + 14 methyl 3 oxo pentadecanoyl ACP <-> NADP + 14 methyl 3 hydroxy pentadecanoyl ACP in the cytosol_0. 14 methyl 3 oxo pentadecanoyl ACP NADP oxidoreductase, encoded by (fig|1156417.3.peg.481) or (fig|1156417.3.peg.80).
- Malonyl acyl carrierprotein + 5 methyl hexanoyl ACP -> CO2 + ACP + 7 methyl 3 oxo octanoyl ACP in the cytosol_0. 5 methyl hexanoyl ACP malonyl acyl carrier protein C acyltransferase decarboxylating, encoded by (fig|1156417.3.peg.478) and (fig|1156417.3.peg.483).